Taurine and hypotaurine metabolism - Streptococcus suis 05ZYH33 (serotype 2)
KEGG pathway ssu00430
Organism: Streptococcus suis 05ZYH33 (serotype 2) (Prokaryotes > Bacteria > Bacilli > Streptococcus)
Derived from the reference map by orthology, which does not show that the pathway is active here.
Class: Metabolism > Metabolism of other amino acids

Phosphate acetyltransferase-acetate kinase pathway, acetyl-CoA => acetate (module M00579, complete in this genome):
1. Acetyl-CoA <=> Acetyl phosphate. Acetyl-CoA + Orthophosphate <=> CoA + Acetyl phosphate (R00230, EC 2.3.1.8). Catalysed by phosphate acetyltransferase: SSU05_1057.
2. Acetyl phosphate <=> Acetate. ATP + Acetate <=> ADP + Acetyl phosphate (R00315, EC 2.7.2.1). Catalysed by acetate kinase: SSU05_0135.

Modules complete in this genome:
* Phosphate acetyltransferase-acetate kinase pathway, acetyl-CoA => acetate (M00579)
